Fatty acid activation in an organism or community that the file does not name
Subsystem of B_fragilis_HM_713 (behzadk/ParaGEM), a genome-scale metabolic model of an organism or community that the file does not name. It holds 3 reactions and 2 genes.
The model file names no subsystems; reactions are grouped by the subsystem or pathway that their identifiers have in BiGG, VMH, KEGG or MetaCyc, so a group may be only a fragment of its pathway.

- ATP + CoA + Hexadecanoate (n-C16:0) → AMP + Palmitoyl-CoA (n-C16:0CoA) + Diphosphate in the cytosol. Fatty acid  CoA ligase  hexadecanoate (EC 6.2.1.3), encoded by EIY50807_1 or EIY52745_1.
- ATP + CoA + Hexadecenoate (n-C16:1) → AMP + Hexadecenoyl-CoA (n-C16:1CoA) + Diphosphate in the cytosol. Fatty acid  CoA ligase  hexadecenoate, encoded by EIY52745_1.
- ATP + CoA + Octadecenoate (n-C18:1) → AMP + Octadecenoyl-CoA (n-C18:1CoA) + Diphosphate in the cytosol. Fatty acid  CoA ligase  octadecenoate, encoded by EIY52745_1.

Genes: EIY50807_1, EIY52745_1